KBase model GCF_000009085.1: Pyrimidine metabolism
Organism: Campylobacter jejuni subsp. jejuni NCTC 11168 = ATCC 700819
25 reactions and 19 genes.
The model file names no subsystems; reactions are grouped by the subsystem or pathway that their identifiers have in BiGG, VMH, KEGG or MetaCyc, so a group may be only a fragment of its pathway.

- PRPP + Orotate -> PPi + H+ + Orotidylic acid in the cytosol. Orotidine-5'-phosphate:diphosphate phospho-alpha-D-ribosyl-transferase (EC 2.4.2.10), encoded by pyrE [Cj0233c]. KEGG R01870.
- H+ + Orotidylic acid -> CO2 + UMP in the cytosol. orotidine-5'-phosphate carboxy-lyase (UMP-forming) (EC 4.1.1.23), encoded by pyrF [Cj0381c]. KEGG R00965.
- ATP + H+ + UMP -> ADP + UDP in the cytosol. ATP:UMP phosphotransferase (EC 2.7.4.14, 2.7.4.22, 2.7.4.4), no gene assigned. KEGG R00158.
- H2O + S-Dihydroorotate <-> H+ + N-Carbamoyl-L-aspartate in the cytosol. (S)-Dihydroorotate amidohydrolase (EC 3.5.2.3), encoded by pyrC [Cj0259]. KEGG R01993.
- Uracil + ribose-5-phosphate -> H2O + Pseudouridine 5'-phosphate in the cytosol. uracil hydro-lyase (adding D-ribose 5-phosphate;pseudouridine-5'-phosphate-forming) (EC 3.2.-.-, 4.2.1.70), encoded by (truA [Cj0827] and truB [Cj1102]) or Cj1280c. KEGG R01055.
- Uracil + PRPP -> PPi + H+ + UMP in the cytosol. UMP:diphosphate phospho-alpha-D-ribosyltransferase (EC 2.4.2.9), encoded by upp [Cj1286c]. KEGG R00966.
- H2O + 2 ATP + L-Glutamine + H2CO3 -> 2 ADP + Phosphate + L-Glutamate + 2 H+ + Carbamoylphosphate in the cytosol. hydrogen-carbonate:L-glutamine amido-ligase (ADP-forming, carbamate-phosphorylating) (EC 6.3.5.5), encoded by carA [Cj1494c] and carB [Cj0279]. KEGG R00575.
- L-Aspartate + Carbamoylphosphate -> Phosphate + H+ + N-Carbamoyl-L-aspartate in the cytosol. Carbamoyl-phosphate:L-aspartate carbamoyltransferase (EC 2.1.3.2), encoded by pyrB [Cj1098]. KEGG R01397.
- ATP + UDP <-> ADP + UTP in the cytosol. ATP:UDP phosphotransferase (EC 2.7.4.6), encoded by ndk [Cj0332c]. KEGG R00156.
- H2O + ATP + L-Glutamine + UTP -> ADP + Phosphate + L-Glutamate + CTP + 2 H+ in the cytosol. UTP:L-glutamine amido-ligase (ADP-forming) (EC 6.3.4.2), encoded by pyrG [Cj0027]. KEGG R00573.
- ATP + NH3 + UTP <-> ADP + Phosphate + CTP + 2 H+ in the cytosol. UTP:ammonia ligase(ADP-forming) (EC 6.3.4.2), encoded by pyrG [Cj0027]. KEGG R00571.
- H2O + CTP + H+ -> NH3 + UTP in the cytosol. CTP aminohydrolase (EC 3.5.4.13), encoded by dcd [Cj1292]. KEGG R00568.
- ATP + CDP <-> ADP + CTP in the cytosol. ATP:CDP phosphotransferase (EC 2.7.4.6), encoded by ndk [Cj0332c]. KEGG R00570.
- ATP + CMP + H+ -> ADP + CDP in the cytosol. ATP:CMP phosphotransferase (EC 2.7.4.14, 2.7.4.25), no gene assigned. KEGG R00512.
- CDP + trdrd -> H2O + dCDP + trdox in the cytosol. 2'-Deoxycytidine diphosphate:oxidized-thioredoxin 2'-oxidoreductase (EC 1.17.4.1), encoded by nrdF [Cj0231c] or nrdA [Cj0024]. KEGG R02024.
- ATP + dCDP <-> ADP + dCTP in the cytosol. ATP:dCDP phosphotransferase (EC 2.7.4.6), encoded by ndk [Cj0332c]. KEGG R02326.
- H2O + H+ + dCTP -> NH3 + dUTP in the cytosol. dCTP aminohydrolase (EC 3.5.4.13), encoded by dcd [Cj1292]. KEGG R02325.
- ATP + dUDP <-> ADP + dUTP in the cytosol. ATP:dUDP phosphotransferase (EC 2.7.4.6), encoded by ndk [Cj0332c]. KEGG R02331.
- NADPH + H+ + trdox <-> NADP + trdrd in the cytosol. NADPH:oxidized-thioredoxin oxidoreductase (EC 1.6.4.5, 1.8.1.9), encoded by Cj0559 and trxB [Cj0146c]. KEGG R02016.
- UDP + trdrd -> H2O + dUDP + trdox in the cytosol. 2'-Deoxyuridine 5'-diphosphate:oxidized-thioredoxin 2'-oxidoreductase (EC 1.17.4.1), encoded by nrdF [Cj0231c] or nrdA [Cj0024]. KEGG R02018.
- ADP + dUDP -> ATP + H+ + dUMP in the cytosol. ATP:dUMP phosphotransferase (EC 2.7.4.4, 2.7.4.9), no gene assigned. KEGG R02098.
- H2O + dUMP -> Phosphate + Deoxyuridine in the cytosol. 2'-Deoxyuridine 5'-monophosphate phosphohydrolase (EC 3.1.3.5), encoded by surE [Cj0293]. KEGG R02102.
- 5-10-Methylenetetrahydrofolate + dUMP -> dTMP + Dihydrofolate in the cytosol. 5,10-Methylenetetrahydrofolate:dUMP C-methyltransferase (EC 2.1.1.45), no gene assigned. KEGG R02101.
- ATP + H+ + dTMP <-> ADP + dTDP in the cytosol. ATP:dTMP phosphotransferase (EC 2.7.4.12, 2.7.4.13, 2.7.4.9), encoded by tmk [Cj0766c]. KEGG R02094.
- ATP + dTDP <-> ADP + TTP in the cytosol. ATP:dTDP phosphotransferase (EC 2.7.4.6), encoded by ndk [Cj0332c]. KEGG R02093.